A KEGG organism pathway
Organism: Streptomyces sp. MOE7 (Prokaryotes > Bacteria > Actinomycetota > Streptomyces) (part 7 of 9)
Derived from the reference map by orthology, which does not show that the pathway is active here.

## Further reactions
  L-Tyrosine + 3,4-Dihydroxy-L-phenylalanine <=> Dopaquinone. 3,4-Dihydroxy-L-phenylalanine + L-Tyrosine + Oxygen <=> Dopaquinone + 3,4-Dihydroxy-L-phenylalanine + H2O (R02078, EC 1.14.18.1). Catalysed by tyrosinase: STRMOE7_33875.
  3-(4-Hydroxyphenyl)pyruvate <=> (S)-4-Hydroxymandelate. 3-(4-Hydroxyphenyl)pyruvate + Oxygen <=> (S)-4-Hydroxymandelate + CO2 (R06632, EC 1.13.11.46). Catalysed by 4-hydroxymandelate synthase: STRMOE7_29130.
  (S)-4-Hydroxymandelate <=> 4-Hydroxyphenylglyoxylate. (S)-4-Hydroxymandelate + Oxygen <=> 4-Hydroxyphenylglyoxylate + Hydrogen peroxide (R06633, EC 1.1.3.46). Catalysed by 4-hydroxymandelate oxidase: STRMOE7_29125.
  4-Hydroxyphenylglyoxylate <=> L-4-Hydroxyphenylglycine. 4-Hydroxyphenylglyoxylate + L-Tyrosine <=> L-4-Hydroxyphenylglycine + 3-(4-Hydroxyphenyl)pyruvate (R06626, EC 2.6.1.103). Catalysed by (S)-3,5-dihydroxyphenylglycine transaminase: STRMOE7_29135.
  4-Hydroxyphenylacetate <=> 3,4-Dihydroxyphenylacetate. 4-Hydroxyphenylacetate + Oxygen + NADH + H+ <=> 3,4-Dihydroxyphenylacetate + NAD+ + H2O (R02698, EC 1.14.14.9). Catalysed by 4-hydroxyphenylacetate 3-monooxygenase: STRMOE7_28995.
  Mandelonitrile <=> Prunasin. Prunasin + H2O <=> Mandelonitrile + D-Glucose (R02558, EC 3.2.1.21). Catalysed by beta-glucosidase: STRMOE7_12895; beta-glucosidase: STRMOE7_13500, STRMOE7_34430.
  Prunasin <=> Amygdalin. Prunasin + D-Glucose <=> Amygdalin + H2O (R02985, EC 3.2.1.21). Catalysed by beta-glucosidase: STRMOE7_12895; beta-glucosidase: STRMOE7_13500, STRMOE7_34430.
  Quercetin <=> Isoquercitrin. Isoquercitrin + H2O <=> Quercetin + beta-D-Glucose (R13065, EC 3.2.1.21). Catalysed by beta-glucosidase: STRMOE7_12895; beta-glucosidase: STRMOE7_13500, STRMOE7_34430.
  4-Coumaryl alcohol <=> p-Hydroxyphenyl lignin (R04007, EC 1.11.1.21). Catalysed by catalase-peroxidase: STRMOE7_02505, STRMOE7_36415.
  Coniferyl alcohol <=> Guaiacyl lignin (R02596, EC 1.11.1.21). Catalysed by catalase-peroxidase: STRMOE7_02505, STRMOE7_36415.
  Sinapyl alcohol <=> Syringyl lignin (R03919, EC 1.11.1.21). Catalysed by catalase-peroxidase: STRMOE7_02505, STRMOE7_36415.
  Itaconate <=> Itaconyl-CoA. ATP + Itaconate + CoA <=> ADP + Orthophosphate + Itaconyl-CoA (R02404, EC 6.2.1.5). Catalysed by succinyl-CoA synthetase alpha subunit: STRMOE7_23735; succinyl-CoA synthetase beta subunit: STRMOE7_23730.
  Itaconate <=> Itaconyl-CoA. Succinyl-CoA + Itaconate <=> Succinate + Itaconyl-CoA (R02407, EC 2.8.3.-). Catalysed by itaconate CoA-transferase: STRMOE7_03415.
  2-Deoxy-5-keto-D-gluconic acid 6-phosphate <=> 2-Deoxy-5-keto-D-gluconic acid. 2-Deoxy-5-keto-D-gluconic acid + ATP <=> 2-Deoxy-5-keto-D-gluconic acid 6-phosphate + ADP (R05661, EC 2.7.1.92). Catalysed by 5-dehydro-2-deoxygluconokinase: STRMOE7_14280.
  D-Fructose 6-phosphate <=> D-Fructose 1,6-bisphosphate. Diphosphate + D-Fructose 6-phosphate <=> Orthophosphate + D-Fructose 1,6-bisphosphate (R00764, EC 2.7.1.90). Catalysed by ATP-dependent phosphofructokinase / diphosphate-dependent phosphofructokinase: STRMOE7_11400, STRMOE7_26590, STRMOE7_35020.
  D-Ribulose 5-phosphate <=> D-Ribulose. ATP + D-Ribulose <=> ADP + D-Ribulose 5-phosphate (R01526, EC 2.7.1.47). Catalysed by D-ribulokinase: STRMOE7_32495.
  GTP <=> Guanosine 3'-diphosphate 5'-triphosphate. ATP + GTP <=> AMP + Guanosine 3'-diphosphate 5'-triphosphate (R00429, EC 2.7.6.5). Catalysed by GTP diphosphokinase / guanosine-3',5'-bis(diphosphate) 3'-diphosphatase: STRMOE7_08115, STRMOE7_28210.
  Guanosine 3'-diphosphate 5'-triphosphate <=> Guanosine 3',5'-bis(diphosphate). Guanosine 3'-diphosphate 5'-triphosphate + H2O <=> Guanosine 3',5'-bis(diphosphate) + Orthophosphate (R03409, EC 3.6.1.11, 3.6.1.40). Catalysed by exopolyphosphatase / guanosine-5'-triphosphate,3'-diphosphate pyrophosphatase: STRMOE7_16080, STRMOE7_22215.
  Guanosine 3',5'-bis(diphosphate) <=> GDP. Guanosine 3',5'-bis(diphosphate) + H2O <=> GDP + Diphosphate (R00336, EC 3.1.7.2). Catalysed by GTP diphosphokinase / guanosine-3',5'-bis(diphosphate) 3'-diphosphatase: STRMOE7_08115, STRMOE7_28210.
  GDP <=> GTP. GTP + Pyruvate <=> GDP + Phosphoenolpyruvate (R00430, EC 2.7.1.40). Catalysed by pyruvate kinase: STRMOE7_10805, STRMOE7_26575.
  GTP <=> 3',5'-Cyclic GMP. GTP <=> 3',5'-Cyclic GMP + Diphosphate (R00434, EC 4.6.1.1). Catalysed by adenylate cyclase: STRMOE7_24465.
  Guanine <=> GMP. GMP + Diphosphate <=> Guanine + 5-Phospho-alpha-D-ribose 1-diphosphate (R01229, EC 2.4.2.8). Catalysed by hypoxanthine phosphoribosyltransferase: STRMOE7_21950.
  Xanthine <=> Xanthosine 5'-phosphate. Xanthosine 5'-phosphate + Diphosphate <=> Xanthine + 5-Phospho-alpha-D-ribose 1-diphosphate (R02142, EC 2.4.2.8). Catalysed by hypoxanthine phosphoribosyltransferase: STRMOE7_21950.
  Xanthosine 5'-phosphate <=> Xanthosine. Xanthosine 5'-phosphate + H2O <=> Xanthosine + Orthophosphate (R02719, EC 3.1.3.5). Catalysed by 5'-nucleotidase: STRMOE7_08410; 5'-nucleotidase: STRMOE7_14795; 5'-nucleotidase / UDP-sugar diphosphatase: STRMOE7_28760.
  Xanthosine <=> Xanthine. Xanthosine + Orthophosphate <=> Xanthine + alpha-D-Ribose 1-phosphate (R02297, EC 2.4.2.1). Catalysed by purine-nucleoside phosphorylase: STRMOE7_24370.
  dGTP <=> dGMP. dGTP + H2O <=> dGMP + Diphosphate (R01855, EC 3.6.1.-). Catalysed by XTP/dITP diphosphohydrolase: STRMOE7_15065.
  dGTP <=> Deoxyguanosine. dGTP + H2O <=> Deoxyguanosine + Triphosphate (R01856, EC 3.1.5.1). Catalysed by dGTPase: STRMOE7_13070, STRMOE7_26760.
  Deoxyguanosine <=> dGMP. dGMP + H2O <=> Deoxyguanosine + Orthophosphate (R01968, EC 3.1.3.5). Catalysed by 5'-nucleotidase: STRMOE7_08410; 5'-nucleotidase: STRMOE7_14795; 5'-nucleotidase / UDP-sugar diphosphatase: STRMOE7_28760.
  Deoxyguanosine <=> Guanine. Deoxyguanosine + Orthophosphate <=> Guanine + 2-Deoxy-D-ribose 1-phosphate (R01969, EC 2.4.2.1). Catalysed by purine-nucleoside phosphorylase: STRMOE7_24370.
  Tetrahydrofolate <=> 10-Formyltetrahydrofolate. 10-Formyltetrahydrofolate + H2O <=> Formate + Tetrahydrofolate (R00944, EC 3.5.1.10). Catalysed by formyltetrahydrofolate deformylase: STRMOE7_02725, STRMOE7_23525.
  Folinic acid <=> 5,10-Methenyltetrahydrofolate. ATP + Folinic acid + H+ <=> ADP + Orthophosphate + 5,10-Methenyltetrahydrofolate (R02301, EC 6.3.3.2). Catalysed by 5-formyltetrahydrofolate cyclo-ligase: STRMOE7_16610.
  Tetrahydrofolate <=> 10-Formyltetrahydrofolate. L-Methionyl-tRNA + 10-Formyltetrahydrofolate <=> Tetrahydrofolate + N-Formylmethionyl-tRNA (R03940, EC 2.1.2.9). Catalysed by methionyl-tRNA formyltransferase: STRMOE7_07915.
  Tetrahydrofolate <=> 5,10-Methenyltetrahydrofolate. 5'-Phosphoribosylglycinamide + 5,10-Methenyltetrahydrofolate + H2O <=> 5'-Phosphoribosyl-N-formylglycinamide + Tetrahydrofolate (R04326, EC 2.1.2.2). Catalysed by phosphoribosylglycinamide formyltransferase 1: STRMOE7_23760.
  Thiosulfate <=> Sulfite. Thiosulfate + Cyanide ion <=> Sulfite + Thiocyanate (R01931, EC 2.8.1.1). Catalysed by thiosulfate/3-mercaptopyruvate sulfurtransferase: STRMOE7_22595, STRMOE7_28495.
  Adenylyl sulfate <=> P1,P4-Bis(5'-adenosyl)tetraphosphate. Adenylyl sulfate + ATP <=> Sulfate + P1,P4-Bis(5'-adenosyl)tetraphosphate (R01618, EC 2.7.7.53). Catalysed by ATP adenylyltransferase: STRMOE7_08210.
  AMP <=> Adenosine. ATP + Adenosine <=> ADP + AMP (R00185, EC 2.7.1.20). Catalysed by adenosine kinase: STRMOE7_11570.
  Adenosine <=> Adenine. Adenosine + Orthophosphate <=> Adenine + alpha-D-Ribose 1-phosphate (R01561, EC 2.4.2.1). Catalysed by purine-nucleoside phosphorylase: STRMOE7_24370; purine-nucleoside/S-methyl-5'-thioadenosine phosphorylase / adenosine deaminase: STRMOE7_11200.
  AMP <=> Adenine. AMP + Diphosphate <=> Adenine + 5-Phospho-alpha-D-ribose 1-diphosphate (R00190, EC 2.4.2.7). Catalysed by adenine phosphoribosyltransferase: STRMOE7_08120.
  P1,P4-Bis(5'-adenosyl)tetraphosphate <=> ADP. ADP + ATP <=> Orthophosphate + P1,P4-Bis(5'-adenosyl)tetraphosphate (R00126, EC 2.7.7.53). Catalysed by ATP adenylyltransferase: STRMOE7_08210.
  ATP <=> 3',5'-Cyclic AMP. ATP <=> 3',5'-Cyclic AMP + Diphosphate (R00089, EC 4.6.1.1). Catalysed by adenylate cyclase: STRMOE7_24465.
  dATP <=> dADP. dATP + Pyruvate <=> dADP + Phosphoenolpyruvate (R01138, EC 2.7.1.40). Catalysed by pyruvate kinase: STRMOE7_10805, STRMOE7_26575.
  dADP <=> dAMP. ATP + dAMP <=> ADP + dADP (R01547, EC 2.7.4.3). Catalysed by adenylate kinase: STRMOE7_17535.
  dAMP <=> Deoxyadenosine. dAMP + H2O <=> Deoxyadenosine + Orthophosphate (R02088, EC 3.1.3.5). Catalysed by 5'-nucleotidase: STRMOE7_08410; 5'-nucleotidase: STRMOE7_14795; 5'-nucleotidase / UDP-sugar diphosphatase: STRMOE7_28760.
  Deoxyadenosine <=> Deoxyinosine. Deoxyadenosine + H2O <=> Deoxyinosine + Ammonia (R02556, EC 3.5.4.4). Catalysed by adenosine deaminase: STRMOE7_17750, STRMOE7_24290.
  Deoxyadenosine <=> Adenine. Deoxyadenosine + Orthophosphate <=> Adenine + 2-Deoxy-D-ribose 1-phosphate (R02557, EC 2.4.2.1). Catalysed by purine-nucleoside phosphorylase: STRMOE7_24370.
  Dimethyl sulfone <=> Methanesulfonic acid. Dimethyl sulfone + 2 Reduced FMN + 2 Oxygen <=> Methanesulfonic acid + Formaldehyde + 2 FMN + 2 H2O (R10203, EC 1.14.14.35). Catalysed by dimethylsulfone monooxygenase: STRMOE7_32665.
  Methanesulfonic acid <=> Sulfite. Methanesulfonic acid + Reduced FMN + Oxygen <=> FMN + Sulfite + H2O + Formaldehyde (R10206, EC 1.14.14.34, 1.14.14.5). Catalysed by FMN reductase: STRMOE7_32655; alkanesulfonate monooxygenase: STRMOE7_08765, STRMOE7_32645, STRMOE7_32840.
  Cob(I)yrinate a,c diamide <=> Adenosyl cobyrinate a,c diamide. Cob(I)yrinate a,c diamide + ATP <=> Adenosyl cobyrinate a,c diamide + Triphosphate (R05220, EC 2.5.1.17). Catalysed by cob(I)alamin adenosyltransferase: STRMOE7_26355; cob(I)alamin adenosyltransferase: STRMOE7_10210.
  1-(5'-Phosphoribosyl)-5-amino-4-imidazolecarboxamide <=> 5-Amino-4-imidazolecarboxyamide. 1-(5'-Phosphoribosyl)-5-amino-4-imidazolecarboxamide + Diphosphate <=> 5-Amino-4-imidazolecarboxyamide + 5-Phospho-alpha-D-ribose 1-diphosphate (R04378, EC 2.4.2.7). Catalysed by adenine phosphoribosyltransferase: STRMOE7_08120.
  Inosine <=> Hypoxanthine. Inosine + H2O <=> Hypoxanthine + D-Ribose (R01770, EC 3.2.2.2). Catalysed by inosine/uridine nucleosidase: rihB (STRMOE7_33715).
  Hypoxanthine <=> Adenine. Adenine + H2O <=> Hypoxanthine + Ammonia (R01244, EC 3.5.4.2). Catalysed by adenine deaminase: STRMOE7_13080.
  Hypoxanthine <=> Deoxyinosine. Deoxyinosine + Orthophosphate <=> Hypoxanthine + 2-Deoxy-D-ribose 1-phosphate (R02748, EC 2.4.2.1). Catalysed by purine-nucleoside phosphorylase: STRMOE7_24370.
  IMP <=> Hypoxanthine. IMP + Diphosphate <=> Hypoxanthine + 5-Phospho-alpha-D-ribose 1-diphosphate (R01132, EC 2.4.2.8). Catalysed by hypoxanthine phosphoribosyltransferase: STRMOE7_21950.
  IMP <=> GMP. IMP + Ammonia + NADP+ <=> GMP + NADPH + H+ (R01134, EC 1.7.1.7). Catalysed by GMP reductase: STRMOE7_07860.
  Dimethylallyl diphosphate <=> tRNA containing 6-isopentenyladenosine. Dimethylallyl diphosphate + tRNA adenine <=> Diphosphate + tRNA containing 6-isopentenyladenosine (R01122, EC 2.5.1.75). Catalysed by tRNA dimethylallyltransferase: STRMOE7_28195.
  3-Methyl-2-oxobutanoic acid <=> L-Valine. L-Valine + Pyruvate <=> 3-Methyl-2-oxobutanoic acid + L-Alanine (R01215, EC 2.6.1.66). Catalysed by alanine-synthesizing transaminase: STRMOE7_24655, STRMOE7_32380.
  3-Methyl-2-oxobutanoic acid <=> L-Valine. L-Valine + H2O + NAD+ <=> 3-Methyl-2-oxobutanoic acid + Ammonia + NADH + H+ (R01434, EC 1.4.1.23). Catalysed by valine dehydrogenase (NAD+): STRMOE7_18600.
  3-Methyl-2-oxobutanoic acid <=> [Dihydrolipoyllysine-residue (2-methylpropanoyl)transferase] S-(2-methylpropanoyl)dihydrolipoyllysine. 3-Methyl-2-oxobutanoic acid + Enzyme N6-(lipoyl)lysine <=> [Dihydrolipoyllysine-residue (2-methylpropanoyl)transferase] S-(2-methylpropanoyl)dihydrolipoyllysine + CO2 (R01701, EC 1.2.4.4). Catalysed by 2-oxoisovalerate dehydrogenase E1 component subunit alpha: STRMOE7_19520, STRMOE7_19595; 2-oxoisovalerate dehydrogenase E1 component subunit beta: STRMOE7_19515, STRMOE7_19590.
  2-Oxobutanoate <=> 2-(alpha-Hydroxypropyl)thiamine diphosphate. 2-Oxobutanoate + Thiamin diphosphate <=> 2-(alpha-Hydroxypropyl)thiamine diphosphate + CO2 (R10996, EC 1.2.4.4). Catalysed by 2-oxoisovalerate dehydrogenase E1 component subunit alpha: STRMOE7_19520, STRMOE7_19595; 2-oxoisovalerate dehydrogenase E1 component subunit beta: STRMOE7_19515, STRMOE7_19590.
  2-(alpha-Hydroxypropyl)thiamine diphosphate <=> Enzyme N6-(S-propyldihydrolipoyl)lysine. 2-(alpha-Hydroxypropyl)thiamine diphosphate + Enzyme N6-(lipoyl)lysine <=> Enzyme N6-(S-propyldihydrolipoyl)lysine + Thiamin diphosphate (R10997, EC 1.2.4.4). Catalysed by 2-oxoisovalerate dehydrogenase E1 component subunit alpha: STRMOE7_19520, STRMOE7_19595; 2-oxoisovalerate dehydrogenase E1 component subunit beta: STRMOE7_19515, STRMOE7_19590.
  (S)-3-Methyl-2-oxopentanoic acid <=> [Dihydrolipoyllysine-residue (2-methylpropanoyl)transferase] S-(2-methylbutanoyl)dihydrolipoyllysine. (S)-3-Methyl-2-oxopentanoic acid + Enzyme N6-(lipoyl)lysine <=> [Dihydrolipoyllysine-residue (2-methylpropanoyl)transferase] S-(2-methylbutanoyl)dihydrolipoyllysine + CO2 (R04225, EC 1.2.4.4). Catalysed by 2-oxoisovalerate dehydrogenase E1 component subunit alpha: STRMOE7_19520, STRMOE7_19595; 2-oxoisovalerate dehydrogenase E1 component subunit beta: STRMOE7_19515, STRMOE7_19590.
  (S)-2-Methylbutanoyl-CoA <=> [Dihydrolipoyllysine-residue (2-methylpropanoyl)transferase] S-(2-methylbutanoyl)dihydrolipoyllysine. (S)-2-Methylbutanoyl-CoA + Enzyme N6-(dihydrolipoyl)lysine <=> CoA + [Dihydrolipoyllysine-residue (2-methylpropanoyl)transferase] S-(2-methylbutanoyl)dihydrolipoyllysine (R03174, EC 2.3.1.168). Catalysed by 2-oxoisovalerate dehydrogenase E2 component (dihydrolipoyl transacylase): STRMOE7_19510, STRMOE7_19585.
  alpha-D-Glucose <=> D-Fructose (R00878, EC 5.3.1.5). Catalysed by xylose isomerase: STRMOE7_32600.
  D-Fructose <=> D-Fructose 6-phosphate. ATP + D-Fructose <=> ADP + D-Fructose 6-phosphate (R00760, EC 2.7.1.4). Catalysed by fructokinase: STRMOE7_10565.
  D-Fructose 1-phosphate <=> Glycerone phosphate. D-Fructose 1-phosphate <=> Glycerone phosphate + D-Glyceraldehyde (R02568, EC 4.1.2.13). Catalysed by fructose-bisphosphate aldolase, class II: STRMOE7_18795, STRMOE7_31640.
  D-Fructose 1-phosphate <=> D-Fructose 1,6-bisphosphate. ATP + D-Fructose 1-phosphate <=> ADP + D-Fructose 1,6-bisphosphate (R13203, EC 2.7.1.56). Catalysed by 1-phosphofructokinase: STRMOE7_16755.
  D-Mannose <=> D-Mannose 6-phosphate. Protein N(pi)-phospho-L-histidine + D-Mannose <=> Protein histidine + D-Mannose 6-phosphate (R02630, EC 2.7.1.191). Catalysed by mannose PTS system EIIBCA component: STRMOE7_15660.
  D-Fructose <=> D-Fructose 1-phosphate. Protein N(pi)-phospho-L-histidine + D-Fructose <=> Protein histidine + D-Fructose 1-phosphate (R03232, EC 2.7.1.202). Catalysed by fructose PTS system EIIBC or EIIC component: STRMOE7_16750.
  alpha-D-Glucose <=> beta-D-Glucose (R01602, EC 5.1.3.3). Catalysed by aldose 1-epimerase: STRMOE7_04015, STRMOE7_12885, STRMOE7_18805.
  beta-D-Glucose <=> beta-D-Glucose 6-phosphate. ATP + beta-D-Glucose <=> ADP + beta-D-Glucose 6-phosphate (R01600, EC 2.7.1.2). Catalysed by glucokinase: STRMOE7_07365, STRMOE7_11435, STRMOE7_23065, STRMOE7_30595.
  beta-D-Glucose <=> beta-D-Glucose 6-phosphate. Polyphosphate + beta-D-Glucose <=> Polyphosphate + beta-D-Glucose 6-phosphate (R02187, EC 2.7.1.63). Catalysed by polyphosphate glucokinase: STRMOE7_25000.
  alpha-D-Glucose 6-phosphate <=> alpha-D-Glucose. Protein N(pi)-phospho-L-histidine + D-Glucose <=> Protein histidine + alpha-D-Glucose 6-phosphate (R02738, EC 2.7.1.199). Catalysed by sugar PTS system EIIA component: STRMOE7_06285.
  CTP <=> CMP. CTP + H2O <=> CMP + Diphosphate (R00515, EC 3.6.1.-). Catalysed by nucleoside triphosphate pyrophosphatase: STRMOE7_24440.
  CMP <=> Cytidine. CMP + H2O <=> Cytidine + Orthophosphate (R00511, EC 3.1.3.5). Catalysed by 5'-nucleotidase: STRMOE7_08410; 5'-nucleotidase: STRMOE7_14795; 5'-nucleotidase / UDP-sugar diphosphatase: STRMOE7_28760.
  Cytidine <=> Uridine. Cytidine + H2O <=> Uridine + Ammonia (R01878, EC 3.5.4.5). Catalysed by cytidine deaminase: STRMOE7_24240.
  Uridine <=> Uracil. Uridine + H2O <=> Uracil + D-Ribose (R01080, EC 3.2.2.3). Catalysed by inosine/uridine nucleosidase: rihB.
  Uracil <=> Cytosine. Cytosine + H2O <=> Uracil + Ammonia (R00974, EC 3.5.4.1). Catalysed by cytosine/creatinine deaminase: STRMOE7_17785; cytosine/creatinine deaminase: STRMOE7_18210.
  CMP <=> Cytidine. ATP + Cytidine <=> ADP + CMP (R00513, EC 2.7.1.48). Catalysed by uridine kinase: STRMOE7_03785, STRMOE7_24335.
  CMP <=> Cytidine. UTP + Cytidine <=> UDP + CMP (R00516). Catalysed by uridine kinase: STRMOE7_03785, STRMOE7_24335.
  CMP <=> Cytidine. GTP + Cytidine <=> GDP + CMP (R00517, EC 2.7.1.48). Catalysed by uridine kinase: STRMOE7_03785, STRMOE7_24335.
  CMP <=> Cytidine. dATP + Cytidine <=> dADP + CMP (R01548). Catalysed by uridine kinase: STRMOE7_03785, STRMOE7_24335.
  CMP <=> Cytidine. dGTP + Cytidine <=> dGDP + CMP (R02091). Catalysed by uridine kinase: STRMOE7_03785, STRMOE7_24335.
  CMP <=> Cytidine. dCTP + Cytidine <=> dCDP + CMP (R02371). Catalysed by uridine kinase: STRMOE7_03785, STRMOE7_24335.
  CMP <=> Cytidine. dUTP + Cytidine <=> dUDP + CMP (R02372). Catalysed by uridine kinase: STRMOE7_03785, STRMOE7_24335.
  CDP <=> CMP. ATP + CMP <=> ADP + CDP (R00512, EC 2.7.4.25). Catalysed by CMP/dCMP kinase: STRMOE7_09640, STRMOE7_21190.
  dCTP <=> dUTP. dCTP + H2O <=> dUTP + Ammonia (R02325, EC 3.5.4.13). Catalysed by dCTP deaminase: STRMOE7_18910, STRMOE7_28750, STRMOE7_28755.
  D-Proline <=> 1-Pyrroline-2-carboxylate. D-Proline + Oxygen <=> 1-Pyrroline-2-carboxylate + Hydrogen peroxide (R02894, EC 1.4.3.3). Catalysed by D-amino-acid oxidase: STRMOE7_31745.
  Cadaverine <=> 5-Aminopentanal. Cadaverine + H2O + Oxygen <=> 5-Aminopentanal + Ammonia + Hydrogen peroxide (R06740, EC 1.4.3.21). Catalysed by primary-amine oxidase: STRMOE7_29705.
  L-Serine <=> D-Serine (R00589, EC 5.1.1.10). Catalysed by amino-acid racemase: STRMOE7_01070.
  L-Serine <=> Dehydroalanine. L-Serine <=> Dehydroalanine + H2O (R00590, EC 4.3.1.17). Catalysed by L-serine dehydratase: STRMOE7_26830.
  L-Serine <=> L-Cysteine. L-Serine + Hydrogen sulfide <=> L-Cysteine + H2O (R00891, EC 4.2.1.22). Catalysed by cystathionine beta-synthase: STRMOE7_16000.
  L-Serine <=> 5,10-Methylenetetrahydromethanopterin. L-Serine + 5,6,7,8-Tetrahydromethanopterin <=> 5,10-Methylenetetrahydromethanopterin + Glycine + H2O (R09099, EC 2.1.2.1). Catalysed by glycine hydroxymethyltransferase: STRMOE7_02700, glyA, STRMOE7_26280, STRMOE7_26840.
  D-Glycerate <=> 2-Hydroxy-3-oxopropanoate. D-Glycerate + NAD+ <=> 2-Hydroxy-3-oxopropanoate + NADH + H+ (R01745, EC 1.1.1.60). Catalysed by 2-hydroxy-3-oxopropionate reductase: STRMOE7_23595, STRMOE7_30400, STRMOE7_35095.
  D-Glycerate <=> 2-Hydroxy-3-oxopropanoate. D-Glycerate + NADP+ <=> 2-Hydroxy-3-oxopropanoate + NADPH + H+ (R01747, EC 1.1.1.60). Catalysed by 2-hydroxy-3-oxopropionate reductase: STRMOE7_23595, STRMOE7_30400, STRMOE7_35095.
  Chitin <=> N-Acetyl-D-glucosamine. Chitin + H2O <=> N-Acetyl-D-glucosamine + Chitin (R01206, EC 3.2.1.14). Catalysed by chitinase: STRMOE7_03700, STRMOE7_24720, STRMOE7_34160.
  Chitosan <=> D-Glucosaminide. Chitosan + H2O <=> D-Glucosaminide + Chitosan (R02833, EC 3.2.1.132). Catalysed by chitosanase: STRMOE7_30450.
  Chitin <=> Chitobiose. Chitin + H2O <=> Chitobiose + Chitin (R02334, EC 3.2.1.14). Catalysed by chitinase: STRMOE7_03700, STRMOE7_24720, STRMOE7_34160.
  Chitobiose <=> N-Acetyl-D-glucosamine. Chitobiose + H2O <=> 2 N-Acetyl-D-glucosamine (R00022, EC 3.2.1.52). Catalysed by beta-N-acetylhexosaminidase: STRMOE7_14375, STRMOE7_25745; hexosaminidase: STRMOE7_15290, STRMOE7_24115.
  Uroporphyrinogen I <=> Coproporphyrinogen I. Uroporphyrinogen I <=> Coproporphyrinogen I + 4 CO2 (R04972, EC 4.1.1.37). Catalysed by uroporphyrinogen decarboxylase: STRMOE7_29505.
  Heme <=> Heme O. Heme + H2O + trans,trans-Farnesyl diphosphate <=> Heme O + Diphosphate (R07411, EC 2.5.1.141). Catalysed by heme o synthase: STRMOE7_10460.
  Heme O <=> Heme A. Heme O + H2O + 2 Acceptor <=> Heme A + 2 Reduced acceptor (R07412, EC 1.17.99.9). Catalysed by heme a synthase: STRMOE7_10445.
  Heme <=> Biliverdin. Heme + 6 Reduced ferredoxin + 3 Oxygen + 6 H+ <=> Biliverdin + Fe2+ + CO + 6 Oxidized ferredoxin + 3 H2O (R11579, EC 1.14.15.20). Catalysed by heme oxygenase (biliverdin-producing, ferredoxin): STRMOE7_12170.
  Hydroxyproline <=> L-1-Pyrroline-3-hydroxy-5-carboxylate. Hydroxyproline + NAD+ <=> L-1-Pyrroline-3-hydroxy-5-carboxylate + NADH + H+ (R03291, EC 1.5.1.2). Catalysed by pyrroline-5-carboxylate reductase: STRMOE7_22305.
  Hydroxyproline <=> L-1-Pyrroline-3-hydroxy-5-carboxylate. Hydroxyproline + NADP+ <=> L-1-Pyrroline-3-hydroxy-5-carboxylate + NADPH + H+ (R03293, EC 1.5.1.2). Catalysed by pyrroline-5-carboxylate reductase: STRMOE7_22305.
  L-Proline <=> D-Proline (R01255, EC 5.1.1.4). Catalysed by proline racemase: STRMOE7_04640.
  UMP <=> UTP. UTP + H2O <=> UMP + Diphosphate (R00662, EC 3.6.1.-). Catalysed by nucleoside triphosphate pyrophosphatase: STRMOE7_24440.
  UMP <=> Uridine. UMP + H2O <=> Uridine + Orthophosphate (R00963, EC 3.1.3.5). Catalysed by 5'-nucleotidase: STRMOE7_08410; 5'-nucleotidase: STRMOE7_14795; 5'-nucleotidase / UDP-sugar diphosphatase: STRMOE7_28760.
  UMP <=> Uracil. UMP + Diphosphate <=> Uracil + 5-Phospho-alpha-D-ribose 1-diphosphate (R00966, EC 2.4.2.9). Catalysed by uracil phosphoribosyltransferase: STRMOE7_20885; pyrimidine operon attenuation protein / uracil phosphoribosyltransferase: STRMOE7_07990.
  UMP <=> Uridine. UTP + Uridine <=> UDP + UMP (R00967). Catalysed by uridine kinase: STRMOE7_03785, STRMOE7_24335.
  UMP <=> Uridine. GTP + Uridine <=> GDP + UMP (R00968, EC 2.7.1.48). Catalysed by uridine kinase: STRMOE7_03785, STRMOE7_24335.
  UMP <=> Uridine. ITP + Uridine <=> IDP + UMP (R00970). Catalysed by uridine kinase: STRMOE7_03785, STRMOE7_24335.
  UMP <=> Uridine. dGTP + Uridine <=> dGDP + UMP (R01880). Catalysed by uridine kinase: STRMOE7_03785, STRMOE7_24335.
  UMP <=> Uridine. dTTP + Uridine <=> dTDP + UMP (R02097). Catalysed by uridine kinase: STRMOE7_03785, STRMOE7_24335.
  UMP <=> Uridine. dCTP + Uridine <=> dCDP + UMP (R02327). Catalysed by uridine kinase: STRMOE7_03785, STRMOE7_24335.
  UMP <=> Uridine. dUTP + Uridine <=> dUDP + UMP (R02332). Catalysed by uridine kinase: STRMOE7_03785, STRMOE7_24335.
  Riboflavin <=> FMN. FMN + H2O <=> Riboflavin + Orthophosphate (R00548, EC 3.1.3.102, 3.1.3.2). Catalysed by tartrate-resistant acid phosphatase type 5: STRMOE7_32150; FMN hydrolase / 5-amino-6-(5-phospho-D-ribitylamino)uracil phosphatase: STRMOE7_17060.
  Thiamin diphosphate <=> Thiamin monophosphate. Thiamin diphosphate + H2O <=> Thiamin monophosphate + Orthophosphate (R00615, EC 3.6.1.-). Catalysed by ribosome biogenesis GTPase / thiamine phosphate phosphatase: STRMOE7_25635, STRMOE7_30180.
  Thiamin diphosphate <=> Thiamin triphosphate. Thiamin diphosphate + ADP <=> Thiamin triphosphate + AMP (R11319, EC 2.7.4.3). Catalysed by adenylate kinase: STRMOE7_17535.
  1-Phosphatidyl-D-myo-inositol <=> Inositol 1-phosphate. 1-Phosphatidyl-D-myo-inositol + H2O <=> Inositol 1-phosphate + 1,2-Diacyl-sn-glycerol (R03332, EC 3.1.4.3, 4.6.1.13). Catalysed by phospholipase C: STRMOE7_18220, STRMOE7_30025; 1-phosphatidylinositol phosphodiesterase: STRMOE7_32355.
  Inositol 1-phosphate <=> myo-Inositol. Inositol 1-phosphate + H2O <=> myo-Inositol + Orthophosphate (R01185, EC 3.1.3.25). Catalysed by myo-inositol-1(or 4)-monophosphatase: STRMOE7_00285, STRMOE7_28525.
  myo-Inositol <=> 2,4,6/3,5-Pentahydroxycyclohexanone. myo-Inositol + NAD+ <=> 2,4,6/3,5-Pentahydroxycyclohexanone + NADH + H+ (R01183, EC 1.1.1.18). Catalysed by myo-inositol 2-dehydrogenase / D-chiro-inositol 1-dehydrogenase: STRMOE7_14290, STRMOE7_14320.
  2,4,6/3,5-Pentahydroxycyclohexanone <=> 3D-3,5/4-Trihydroxycyclohexane-1,2-dione. 2,4,6/3,5-Pentahydroxycyclohexanone <=> 3D-3,5/4-Trihydroxycyclohexane-1,2-dione + H2O (R02782, EC 4.2.1.44). Catalysed by inosose dehydratase: STRMOE7_14285.
  3D-3,5/4-Trihydroxycyclohexane-1,2-dione <=> 5-Deoxy-D-glucuronate. 3D-3,5/4-Trihydroxycyclohexane-1,2-dione + H2O <=> 5-Deoxy-D-glucuronate (R08603, EC 3.7.1.22). Catalysed by 3D-(3,5/4)-trihydroxycyclohexane-1,2-dione acylhydrolase (decyclizing): STRMOE7_14265.
  1-Phosphatidyl-D-myo-inositol <=> Phosphatidyl-myo-inositol monomannoside. GDP-D-mannose + 1-Phosphatidyl-D-myo-inositol <=> GDP + Phosphatidyl-myo-inositol monomannoside (R12038, EC 2.4.1.345). Catalysed by phosphatidyl-myo-inositol alpha-mannosyltransferase: STRMOE7_08175.
  Triacylated phosphatidyl-myo-inositol monomannoside <=> Triacylated phosphatidyl-myo-inositol dimannoside. GDP-D-mannose + Triacylated phosphatidyl-myo-inositol monomannoside <=> GDP + Triacylated phosphatidyl-myo-inositol dimannoside (R12041, EC 2.4.1.346). Catalysed by phosphatidyl-myo-inositol dimannoside synthase: STRMOE7_11465.
  Triacylated phosphatidyl-myo-inositol dimannoside <=> Triacylated phosphatidyl-myo-inositol trimannoside. GDP-D-mannose + Triacylated phosphatidyl-myo-inositol dimannoside <=> GDP + Triacylated phosphatidyl-myo-inositol trimannoside (R11994, EC 2.4.1.-). Catalysed by alpha-1,6-mannosyltransferase: STRMOE7_06500.
  Phosphatidyl-myo-inositol monomannoside <=> Phosphatidyl-myo-inositol dimannoside. GDP-D-mannose + Phosphatidyl-myo-inositol monomannoside <=> GDP + Phosphatidyl-myo-inositol dimannoside (R12040, EC 2.4.1.346). Catalysed by phosphatidyl-myo-inositol dimannoside synthase: STRMOE7_11465.
  Menaquinone <=> Menaquinol. Menaquinone + H+ + NADH <=> Menaquinol + NAD+ (R02964, EC 1.6.5.2). Catalysed by NAD(P)H dehydrogenase (quinone): STRMOE7_20655; NAD(P)H dehydrogenase (quinone): STRMOE7_21900, STRMOE7_27400; NAD(P)H dehydrogenase (quinone): STRMOE7_04180, STRMOE7_17905.
  4-Hydroxybenzoate <=> 4-Hydroxybenzaldehyde. 4-Hydroxybenzaldehyde + NAD+ + H2O <=> 4-Hydroxybenzoate + NADH + H+ (R01293, EC 1.2.1.28). Catalysed by benzaldehyde dehydrogenase (NAD): STRMOE7_29520.
  4-Hydroxybenzoate <=> 3,4-Dihydroxybenzoate. 4-Hydroxybenzoate + Oxygen + NADPH + H+ <=> 3,4-Dihydroxybenzoate + NADP+ + H2O (R01298, EC 1.14.13.2). Catalysed by p-hydroxybenzoate 3-monooxygenase: STRMOE7_07095, STRMOE7_29935.
  2-Polyprenyl-6-methoxy-1,4-benzoquinone <=> 2-Polyprenyl-3-methyl-6-methoxy-1,4-benzoquinone. 2-Polyprenyl-6-methoxy-1,4-benzoquinone + S-Adenosyl-L-methionine <=> 2-Polyprenyl-3-methyl-6-methoxy-1,4-benzoquinone + S-Adenosyl-L-homocysteine (R08774). Catalysed by demethylmenaquinone methyltransferase / 2-methoxy-6-polyprenyl-1,4-benzoquinol methylase: STRMOE7_18060.
  Links Ubiquinol and Ubiquinone. 2 Ubiquinol + Oxygen + 4 H+ <=> 2 Ubiquinone + 2 H2O + 4 H+ (R11325, EC 7.1.1.7). Catalysed by cytochrome bd ubiquinol oxidase subunit I: STRMOE7_00915, STRMOE7_20190; cytochrome bd ubiquinol oxidase subunit II: STRMOE7_00910, STRMOE7_20195.
  L-Homocysteine <=> L-Methionine. S-Methyl-L-methionine + L-Homocysteine <=> 2 L-Methionine (R11063, EC 2.1.1.10). Catalysed by homocysteine S-methyltransferase: STRMOE7_32635.
  meso-2,6-Diaminoheptanedioate <=> UDP-N-acetylmuramoyl-L-alanyl-gamma-D-glutamyl-meso-2,6-diaminopimelate. ATP + UDP-N-acetylmuramoyl-L-alanyl-D-glutamate + meso-2,6-Diaminoheptanedioate <=> ADP + Orthophosphate + UDP-N-acetylmuramoyl-L-alanyl-gamma-D-glutamyl-meso-2,6-diaminopimelate (R02788, EC 6.3.2.13). Catalysed by UDP-N-acetylmuramoyl-L-alanyl-D-glutamate--2,6-diaminopimelate ligase: STRMOE7_11240.
  UDP-N-acetylmuramoyl-L-alanyl-gamma-D-glutamyl-meso-2,6-diaminopimelate <=> UDP-N-acetylmuramoyl-L-alanyl-D-glutamyl-6-carboxy-L-lysyl-D-alanyl-D-alanine. ATP + UDP-N-acetylmuramoyl-L-alanyl-gamma-D-glutamyl-meso-2,6-diaminopimelate + D-Alanyl-D-alanine <=> ADP + Orthophosphate + UDP-N-acetylmuramoyl-L-alanyl-D-glutamyl-6-carboxy-L-lysyl-D-alanyl-D-alanine (R04617, EC 6.3.2.10). Catalysed by UDP-N-acetylmuramoyl-tripeptide--D-alanyl-D-alanine ligase: STRMOE7_11235.
  UDP-N-acetylmuramoyl-L-alanyl-D-glutamyl-6-carboxy-L-lysyl-D-alanyl-D-alanine <=> Undecaprenyl-diphospho-N-acetylmuramoyl-L-alanyl-D-glutamyl-meso-2,6-diaminopimeloyl-D-alanyl-D-alanine. UDP-N-acetylmuramoyl-L-alanyl-D-glutamyl-6-carboxy-L-lysyl-D-alanyl-D-alanine + di-trans,poly-cis-Undecaprenyl phosphate <=> UMP + Undecaprenyl-diphospho-N-acetylmuramoyl-L-alanyl-D-glutamyl-meso-2,6-diaminopimeloyl-D-alanyl-D-alanine (R05630, EC 2.7.8.13). Catalysed by phospho-N-acetylmuramoyl-pentapeptide-transferase: STRMOE7_11230.
  Undecaprenyl-diphospho-N-acetylmuramoyl-L-alanyl-D-glutamyl-meso-2,6-diaminopimeloyl-D-alanyl-D-alanine <=> Undecaprenyl-diphospho-N-acetylmuramoyl-(N-acetylglucosamine)-L-alanyl-D-glutamyl-meso-2,6-diaminopimeloyl-D-alanyl-D-alanine. Undecaprenyl-diphospho-N-acetylmuramoyl-L-alanyl-D-glutamyl-meso-2,6-diaminopimeloyl-D-alanyl-D-alanine + UDP-N-acetyl-alpha-D-glucosamine <=> Undecaprenyl-diphospho-N-acetylmuramoyl-(N-acetylglucosamine)-L-alanyl-D-glutamyl-meso-2,6-diaminopimeloyl-D-alanyl-D-alanine + UDP (R05032, EC 2.4.1.227). Catalysed by UDP-N-acetylglucosamine--N-acetylmuramyl-(pentapeptide) pyrophosphoryl-undecaprenol N-acetylglucosamine transferase: STRMOE7_11215, STRMOE7_26540.
  Sucrose <=> D-Glucose + D-Fructose. Sucrose + H2O <=> D-Fructose + D-Glucose (R00801, EC 3.2.1.20). Catalysed by alpha-glucosidase: STRMOE7_06305, STRMOE7_11985, STRMOE7_12005, STRMOE7_29785, STRMOE7_36540.
  UDP-glucose <=> alpha,alpha'-Trehalose 6-phosphate. UDP-glucose + alpha-D-Glucose 6-phosphate <=> UDP + alpha,alpha'-Trehalose 6-phosphate (R02737, EC 2.4.1.15). Catalysed by trehalose 6-phosphate synthase: STRMOE7_23090.
  alpha,alpha'-Trehalose 6-phosphate <=> alpha,alpha-Trehalose. alpha,alpha'-Trehalose 6-phosphate + H2O <=> alpha,alpha-Trehalose + Orthophosphate (R02778, EC 3.1.3.12). Catalysed by trehalose 6-phosphate phosphatase: STRMOE7_23080.

Name of this pathway: Metabolic pathways - Streptomyces sp. MOE7
KEGG pathway stro01100
